One subsystem of CHCC5614 (Chrats-Melkonian/mi_cheese), a genome-scale metabolic model of an organism or community that the file does not name: 6 reactions and 1 gene.
The model file names no subsystems; reactions are grouped by the subsystem or pathway that their identifiers have in BiGG, VMH, KEGG or MetaCyc, so a group may be only a fragment of its pathway.

- Nicotinate + 0.5 O2 -> 6-Hydroxynicotinate in the cytosol. Nicotinic acid 6 Hydroxylase, no gene assigned.
- 2 H+ + Nicotinamide adenine dinucleotide - reduced + O2 + 6-Hydroxynicotinate -> CO2 + H2O + Nicotinamide adenine dinucleotide + 2,5-Dihydroxypyridine in the cytosol. 6 hydroxynicotinic acid monooxygenase (EC 1.14.13.114), no gene assigned.
- O2 + 2,5-Dihydroxypyridine -> H+ + N-Formyl maleamic acid in the cytosol. 2 5 dihydroxypyridine dioxygenase (EC 1.13.11.9), no gene assigned.
- H2O + N-Formyl maleamic acid -> Formate + H+ + Maleamate in the cytosol. N Formyl maleate deformylase (EC 3.5.1.106), no gene assigned.
- H2O + Maleamate -> Ammonium + Maleate in the cytosol. Pyrazinamidase (EC 3.5.1.107), encoded by CHCC5614_ID_8_8.
- Maleate <-> Fumarate in the cytosol. Maleate cis trans isomerase (EC 5.2.1.1), no gene assigned.

Subsystem: Aromatic Compounds Degradation, Nicotinic acid pathway